Fatty Acid Biosynthesis FASII in an organism or community that the file does not name
Subsystem of AAA028N15Balanced (celawson87/reverseEcology), a genome-scale metabolic model of an organism or community that the file does not name. It holds 28 reactions and 3 genes.

1. 3-Oxooctodecanoyl-ACP:malonyl-[acyl-carrier-protein] C-acyltransferase (decarboxylating), EC 2.3.1.0
   H+ + hexadecanoyl-acp + Malonyl-acyl-carrierprotein- => ACP + CO2 + 3-Oxooctodecanoyl-ACP  (cytoplasm)
   Genes: kb|g.236167.CDS.177 and kb|g.236167.CDS.179

2. acetyl-CoA:[acyl-carrier-protein] S-acetyltransferase, EC 2.3.1.179, 2.3.1.180, 2.3.1.38, 2.3.1.41, 2.3.1.85, 2.3.1.86
   ACP + Acetyl-CoA <=> CoA + Acetyl-ACP  (cytoplasm)
   Genes: kb|g.236167.CDS.177 and kb|g.236167.CDS.179

3. Acyl-[acyl-carrier-protein]:malonyl-[acyl-carrier-protein], EC 2.3.1.41, 2.3.1.85, 2.3.1.86, 2.3.1.179, 2.3.1.180
   H+ + Malonyl-acyl-carrierprotein- + Acetyl-ACP => ACP + CO2 + Acetoacetyl-ACP  (cytoplasm)
   Genes: kb|g.236167.CDS.177 and kb|g.236167.CDS.179

4. butyryl-[acyl-carrier protein]:malonyl-[acyl-carrier-protein], EC 2.3.1.41, 2.3.1.85, 2.3.1.86, 2.3.1.179, 2.3.1.180
   H+ + Malonyl-acyl-carrierprotein- + Butyryl-ACP => ACP + CO2 + 3-Oxohexanoyl-[acp]  (cytoplasm)
   Genes: kb|g.236167.CDS.177 and kb|g.236167.CDS.179

5. hexanoyl-[acyl-carrier protein]:malonyl-[acyl-carrier-protein], EC 2.3.1.41, 2.3.1.85, 2.3.1.86, 2.3.1.179, 2.3.1.180
   H+ + Malonyl-acyl-carrierprotein- + Hexanoyl-ACP => ACP + 3-oxooctanoyl-acp + CO2  (cytoplasm)
   Genes: kb|g.236167.CDS.177 and kb|g.236167.CDS.179

6. 9-methyl-decanoyl-ACP:malonyl-[acyl-carrier-protein] C-acyltransferase (decarboxylating), EC 2.3.1.0
   H+ + Malonyl-acyl-carrierprotein- + 9-methyl-decanoyl-ACP => ACP + CO2 + 11-methyl-3-oxo-dodecanoyl-ACP  (cytoplasm)
   Genes: kb|g.236167.CDS.177 and kb|g.236167.CDS.179

7. 4-methyl-hexanoyl-ACP:malonyl-[acyl-carrier-protein] C-acyltransferase (decarboxylating), EC 2.3.1.0
   H+ + Malonyl-acyl-carrierprotein- + 4-methyl-hexanoyl-ACP => ACP + CO2 + 6-methyl-3-oxo-octanoyl-ACP  (cytoplasm)
   Genes: kb|g.236167.CDS.177 and kb|g.236167.CDS.179

8. 4-methyl-3-oxo-hexanoyl-ACP:malonyl-[acyl-carrier-protein] C-acyltransferase (decarboxylating), EC 2.3.1.0
   H+ + Malonyl-acyl-carrierprotein- + 2-methylbutyryl-ACP => ACP + CO2 + 4-methyl-3-oxo-hexanoyl-ACP  (cytoplasm)
   Genes: kb|g.236167.CDS.177 and kb|g.236167.CDS.179

9. 6-methyl-octanoyl-ACP:malonyl-[acyl-carrier-protein] C-acyltransferase (decarboxylating), EC 2.3.1.0
   H+ + Malonyl-acyl-carrierprotein- + 6-methyl-octanoyl-ACP => ACP + CO2 + 8-methyl-3-oxo-decanoyl-ACP  (cytoplasm)
   Genes: kb|g.236167.CDS.177 and kb|g.236167.CDS.179

10. 6-methyl-heptanoyl-ACP:malonyl-[acyl-carrier-protein] C-acyltransferase (decarboxylating), EC 2.3.1.0
   H+ + Malonyl-acyl-carrierprotein- + 6-methyl-heptanoyl-ACP => ACP + CO2 + 8-methyl-3-oxo-nonanoyl-ACP  (cytoplasm)
   Genes: kb|g.236167.CDS.177 and kb|g.236167.CDS.179

11. 8-methyl-nonanoyl-ACP:malonyl-[acyl-carrier-protein] C-acyltransferase (decarboxylating), EC 2.3.1.0
   H+ + Malonyl-acyl-carrierprotein- + 8-methyl-nonanoyl-ACP => ACP + 10-methyl-3-oxo-undecanoyl-ACP + CO2  (cytoplasm)
   Genes: kb|g.236167.CDS.177 and kb|g.236167.CDS.179

12. 7-methyl-octanoyl-ACP:malonyl-[acyl-carrier-protein] C-acyltransferase (decarboxylating), EC 2.3.1.0
   H+ + Malonyl-acyl-carrierprotein- + 7-methyl-octanoyl-ACP => ACP + CO2 + 9-methyl-3-oxo-decanoyl-ACP  (cytoplasm)
   Genes: kb|g.236167.CDS.177 and kb|g.236167.CDS.179

13. dodecanoyl-[acyl-carrier-protein]:malonyl-[acyl-carrier-protein], EC 2.3.1.41, 2.3.1.85, 2.3.1.86, 2.3.1.179, 2.3.1.180
   H+ + Malonyl-acyl-carrierprotein- + Dodecanoyl-ACP => ACP + CO2 + 3-oxotetradecanoyl-acp  (cytoplasm)
   Genes: kb|g.236167.CDS.177 and kb|g.236167.CDS.179

14. 4-methyl-pentanoyl-ACP:malonyl-[acyl-carrier-protein] C-acyltransferase (decarboxylating), EC 2.3.1.0
   H+ + Malonyl-acyl-carrierprotein- + 4-methyl-pentanoyl-ACP => ACP + CO2 + 6-methyl-3-oxo-heptanoyl-ACP  (cytoplasm)
   Genes: kb|g.236167.CDS.177 and kb|g.236167.CDS.179

15. Decanoyl-[acyl-carrier protein]:malonyl-[acyl-carrier-protein], EC 2.3.1.41, 2.3.1.85, 2.3.1.86, 2.3.1.179, 2.3.1.180
   H+ + Malonyl-acyl-carrierprotein- + Decanoyl-ACP => ACP + CO2 + 3-oxododecanoyl-acp  (cytoplasm)
   Genes: kb|g.236167.CDS.177 and kb|g.236167.CDS.179

16. Tetradecanoyl-[acyl-carrier protein]:malonyl-[acyl-carrier-protein], EC 2.3.1.41, 2.3.1.85, 2.3.1.86, 2.3.1.179, 2.3.1.180
   H+ + Malonyl-acyl-carrierprotein- + Myristoyl-ACP => ACP + CO2 + 3-oxohexadecanoyl-acp  (cytoplasm)
   Genes: kb|g.236167.CDS.177 and kb|g.236167.CDS.179

17. 5-methyl-hexanoyl-ACP:malonyl-[acyl-carrier-protein] C-acyltransferase (decarboxylating), EC 2.3.1.0
   H+ + Malonyl-acyl-carrierprotein- + 5-methyl-hexanoyl-ACP => ACP + CO2 + 7-methyl-3-oxo-octanoyl-ACP  (cytoplasm)
   Genes: kb|g.236167.CDS.177 and kb|g.236167.CDS.179

18. 12-methyl-tridecanoyl-ACP:malonyl-[acyl-carrier-protein] C-acyltransferase (decarboxylating), EC 2.3.1.0
   H+ + Malonyl-acyl-carrierprotein- + 12-methyl-tridecanoyl-ACP => ACP + CO2 + 14-methyl-3-oxo-pentadecanoyl-ACP  (cytoplasm)
   Genes: kb|g.236167.CDS.177 and kb|g.236167.CDS.179

19. 8-methyl-decanoyl-ACP:malonyl-[acyl-carrier-protein] C-acyltransferase (decarboxylating), EC 2.3.1.0
   H+ + Malonyl-acyl-carrierprotein- + 8-methyl-decanoyl-ACP => ACP + 10-methyl-3-oxo-dodecanoyl-ACP + CO2  (cytoplasm)
   Genes: kb|g.236167.CDS.177 and kb|g.236167.CDS.179

20. 11-methyl-dodecanoyl-ACP:malonyl-[acyl-carrier-protein] C-acyltransferase (decarboxylating), EC 2.3.1.0
   H+ + Malonyl-acyl-carrierprotein- + 11-methyl-dodecanoyl-ACP => ACP + CO2 + 13-methyl-3-oxo-tetra-decanoyl-ACP  (cytoplasm)
   Genes: kb|g.236167.CDS.177 and kb|g.236167.CDS.179

21. 10-methyl-undecanoyl-ACP:malonyl-[acyl-carrier-protein] C-acyltransferase (decarboxylating), EC 2.3.1.0
   H+ + Malonyl-acyl-carrierprotein- + 10-methyl-undecanoyl-ACP => ACP + CO2 + 12-methyl-3-oxo-tridecanoyl-ACP  (cytoplasm)
   Genes: kb|g.236167.CDS.177 and kb|g.236167.CDS.179

22. 2-methylpropionyl-ACP:malonyl-[acyl-carrier-protein] C-acyltransferase (decarboxylating), EC 2.3.1.0
   H+ + isobutyryl-ACP + Malonyl-acyl-carrierprotein- => ACP + CO2 + 4-methyl-3-oxo-pentanoyl-ACP  (cytoplasm)
   Genes: kb|g.236167.CDS.177 and kb|g.236167.CDS.179

23. 13-methyl-tetra-decanoyl-ACP:malonyl-[acyl-carrier-protein] C-acyltransferase (decarboxylating), EC 2.3.1.0
   H+ + Malonyl-acyl-carrierprotein- + 13-methyl-tetra-decanoyl-ACP => ACP + CO2 + 15-methyl-3-oxo-hexa-decanoyl-ACP  (cytoplasm)
   Genes: kb|g.236167.CDS.177 and kb|g.236167.CDS.179

24. 10-methyl-dodecanoyl-ACP:malonyl-[acyl-carrier-protein] C-acyltransferase (decarboxylating), EC 2.3.1.0
   H+ + Malonyl-acyl-carrierprotein- + 10-methyl-dodecanoyl-ACP => ACP + CO2 + 12-methyl-3-oxo-tetra-decanoyl-ACP  (cytoplasm)
   Genes: kb|g.236167.CDS.177 and kb|g.236167.CDS.179

25. biotin-carboxyl-carrier-protein:carbon-dioxide ligase (ADP-forming), EC 6.3.4.14
   ATP + H2CO3 + Holo-[carboxylase] <=> H+ + Phosphate + ADP + Carboxybiotin-carboxyl-carrier protein  (cytoplasm)
   Genes: kb|g.236167.CDS.658 and kb|g.236167.CDS.658 and unknown genes

26. 12-methyl-tetra-decanoyl-ACP:malonyl-[acyl-carrier-protein] C-acyltransferase (decarboxylating), EC 2.3.1.0
   H+ + Malonyl-acyl-carrierprotein- + 12-methyl-tetra-decanoyl-ACP => ACP + CO2 + 14-methyl-3-oxo-hexa-decanoyl-ACP  (cytoplasm)
   Genes: kb|g.236167.CDS.177 and kb|g.236167.CDS.179

27. 3-methylbutanoyl-ACP:malonyl-[acyl-carrier-protein] C-acyltransferase (decarboxylating), EC 2.3.1.0
   H+ + Malonyl-acyl-carrierprotein- + isovaleryl-ACP => ACP + CO2 + 5-methyl-3-oxo-hexanoyl-ACP  (cytoplasm)
   Genes: kb|g.236167.CDS.177 and kb|g.236167.CDS.179

28. Octanoyl-[acyl-carrier protein]:malonyl-[acyl-carrier-protein], EC 2.3.1.41, 2.3.1.85, 2.3.1.86, 2.3.1.179, 2.3.1.180
   H+ + Malonyl-acyl-carrierprotein- + Octanoyl-ACP => ACP + CO2 + 3-oxodecanoyl-acp  (cytoplasm)
   Genes: kb|g.236167.CDS.177 and kb|g.236167.CDS.179